Glycine, serine, alanine, and threonine metabolism in Burkholderiales bacterium 1_1_47
Subsystem of AGORA 1.03 Burkholderiales bacterium 1_1_47, a genome-scale metabolic model of Burkholderiales bacterium 1_1_47. It holds 13 reactions and 18 genes.

reaction | equation | compartment | EC | gene rule | PMID
L-2-amino-3-oxobutanoate decarboxylation (spontaneous) | L-2-amino-3-oxobutanoic acid + H+ -> ammonioacetone + CO2 | cytosol | 1.1.1.381 | - | -
aspartate kinase, irreversible | L-aspartate(1-) + ATP -> 4-Phospho-L-aspartate + ADP | cytosol | - | 469610.4.peg.2410 or 469610.4.peg.474 or 469610.4.peg.911 or 469610.4.peg.931 or 469610.4.peg.941 | -
aspartate-semialdehyde dehydrogenase | L-Aspartate 4-semialdehyde + NADP+ + phosphate <-> 4-Phospho-L-aspartate + H+ + NADPH | cytosol | 1.2.1.11 | 469610.4.peg.625 | -
homoserine dehydrogenase (NADH) | L-homoserine + NAD+ <-> L-Aspartate 4-semialdehyde + H+ + NADH | cytosol | - | 469610.4.peg.1596 | -
homoserine dehydrogenase (NADPH) | L-homoserine + NADP+ <-> L-Aspartate 4-semialdehyde + H+ + NADPH | cytosol | 1.1.1.3 | 469610.4.peg.1596 | -
homoserine kinase | ATP + L-homoserine -> ADP + H+ + O-phosphonato-L-homoserine(2-) | cytosol | 2.7.1.39 | 469610.4.peg.1817 or 469610.4.peg.238 | -
Threonine Synthase | H2O + O-phosphonato-L-homoserine(2-) -> phosphate + L-threonine | cytosol | 4.2.3.1 | 469610.4.peg.1597 or 469610.4.peg.2342 | -
Threonine Aldolase | L-threonine <-> acetaldehyde + Glycine | cytosol | - | 469610.4.peg.31 | -
Glycine Hydroxymethyltransferase, Reversible | L-serine + 5,6,7,8-Tetrahydrofolate <-> Glycine + H2O + 5,10-Methylenetetrahydrofolate | cytosol | 2.1.2.1 | 469610.4.peg.2204 | -
L-Threonine Deaminase | L-threonine -> 2-Oxobutanoate + Ammonium | cytosol | 4.3.1.19 | 469610.4.peg.1315 or 469610.4.peg.194 | -
3-Phospho-D-glycerateNAD+ 2-oxidoreductase | 3-Phospho-D-glycerate + NAD+ <-> 3-phosphonatooxypyruvate(3-) + H+ + NADH | cytosol | - | - | -
Phosphoserine Transaminase | 3-phosphonatooxypyruvate(3-) + L-glutamate(1-) -> 2-Oxoglutarate + O-Phospho-L-serine | cytosol | 2.6.1.52 | 469610.4.peg.342 | -
Phosphoserine Phosphatase (L-Serine) | H2O + O-Phospho-L-serine -> phosphate + L-serine | cytosol | 3.1.3.3 | 469610.4.peg.1230 or 469610.4.peg.589 | -

Genes: 469610.4.peg.625, 469610.4.peg.2410, 469610.4.peg.474, 469610.4.peg.911, 469610.4.peg.931, 469610.4.peg.941, 469610.4.peg.2204, 469610.4.peg.1596, 469610.4.peg.1817, 469610.4.peg.238, 469610.4.peg.342, 469610.4.peg.1230, 469610.4.peg.589, 469610.4.peg.31, 469610.4.peg.1315, 469610.4.peg.194, 469610.4.peg.1597, 469610.4.peg.2342